Pyrimidine metabolism in Bacillus subtilis QB928
Subsystem of Path2Models BMID000000142094, a genome-scale metabolic model of Bacillus subtilis QB928. It holds 62 reactions and 48 genes.
The model assigns no subsystems; reactions are grouped by the KEGG pathway of their KEGG reaction, so a group may be only a fragment of its pathway. Arrows are two-way because the pipeline did not curate directions.

1. ATP:UMP phosphotransferase (MNXR56029_i), EC 2.7.4.14, 2.7.4.22, 2.7.4.25, 2.7.4.4
   UDP + ADP <-> ATP + UMP(2-)  (intracellular)
   Genes: B657_16510 or B657_22890

2. UMP:diphosphate phospho-alpha-D-ribosyltransferase (MNXR56037_i), EC 2.4.2.9
   uracil + 5-phosphoribosyl diphosphate <-> diphosphate(3-) + UMP(2-)  (intracellular)
   Genes: B657_15470 or B657_36890

3. Orotidine-5'-phosphate:diphosphate phospho-alpha-D-ribosyl-transferase (MNXR55810_i), EC 2.4.2.10
   orotate + 5-phosphoribosyl diphosphate <-> diphosphate(3-) + orotidine 5'-phosphate(3-)  (intracellular)
   Genes: B657_15560

4. orotidine-5'-phosphate carboxy-lyase (UMP-forming) (MNXR3967_i), EC 4.1.1.23
   H(+) + orotidine 5'-phosphate(3-) <-> CO(2) + UMP(2-)  (intracellular)
   Genes: B657_15550

5. ATP:uridine 5'-phosphotransferase (MNXR5306_i), EC 2.7.1.48
   H(+) + ADP + UMP(2-) <-> uridine + ATP  (intracellular)
   Genes: B657_27330

6. UTP:uridine 5'-phosphotransferase (MNXR59210_i), EC 2.7.1.48
   2 H(+) + UDP + UMP(2-) <-> UTP (3-) + uridine  (intracellular)
   Genes: B657_27330

7. GTP:uridine 5'-phosphotransferase (MNXR56043_i), EC 2.7.1.48
   H(+) + uridine + GTP <-> H(+) + GDP(2-) + UMP(2-)  (intracellular)
   Genes: B657_27330

8. GTP:cytidine 5'-phosphotransferase (MNXR55181_i), EC 2.7.1.-, 2.7.1.48
   H(+) + cytidine + GTP <-> H(+) + GDP(2-) + CMP  (intracellular)
   Genes: B657_27330

9. ITP:uridine 5'-phosphotransferase (MNXR56044_i), EC 2.7.1.48
   2 H(+) + UMP(2-) + IDP <-> uridine + ITP(3-)  (intracellular)
   Genes: B657_27330

10. ITP:cytidine 5'-phosphotransferase (MNXR59209_i), EC 2.7.1.48
   2 H(+) + CMP + IDP <-> cytidine + ITP(3-)  (intracellular)
   Genes: B657_27330

11. ATP:cytidine 5'-phosphotransferase (MNXR1376_i), EC 2.7.1.-, 2.7.1.48, 2.7.1.76
   H(+) + CMP + ADP <-> ATP + cytidine  (intracellular)
   Genes: B657_27330

12. UTP:cytidine 5'-phosphotransferase (MNXR59163_i), EC 2.7.1.48
   2 H(+) + UDP + CMP <-> UTP (3-) + cytidine  (intracellular)
   Genes: B657_27330

13. dATP:cytidine 5'-phosphotransferase (MNXR59265_i), EC 2.7.1.48
   H(+) + CMP + dADP <-> dATP + cytidine  (intracellular)
   Genes: B657_27330

14. dGTP:cytidine 5'-phosphotransferase (MNXR59318_i), EC 2.7.1.48
   2 H(+) + CMP + dGDP <-> cytidine + dGTP(3-)  (intracellular)
   Genes: B657_27330

15. dTTP:cytidine 5'-phosphotransferase (MNXR59319_i), EC 2.7.1.48
   2 H(+) + dTDP + CMP <-> cytidine + dTTP(3-)  (intracellular)
   Genes: B657_27330

16. dCTP:cytidine 5'-phosphotransferase (MNXR59359_i), EC 2.7.1.48
   2 H(+) + CMP + dCDP <-> cytidine + dCTP(3-)  (intracellular)
   Genes: B657_27330

17. dUTP:cytidine 5'-phosphotransferase (MNXR59360_i), EC 2.7.1.48
   2 H(+) + CMP + dUDP <-> cytidine + dUTP(3-)  (intracellular)
   Genes: B657_27330

18. Cytidine aminohydrolase (MNXR1374_i), EC 3.5.4.5
   H(+) + H2O + cytidine <-> NH4(+) + uridine  (intracellular)
   Genes: B657_25300

19. UTP:ammonia ligase (ADP-forming) (MNXR1317_i), EC 6.3.4.2
   2 H(+) + CTP(3-) + ADP + phosphate <-> UTP (3-) + NH4(+) + ATP  (intracellular)
   Genes: B657_37150

20. Deoxycytidine aminohydrolase (MNXR1478_i), EC 3.5.4.14, 3.5.4.5
   H(+) + H2O + 2'-deoxycytidine <-> NH4(+) + 2'-deoxyuridine  (intracellular)
   Genes: B657_25300

21. ATP:deoxyuridine 5'-phosphotransferase (MNXR1812_i), EC 2.7.1.21, 2.7.1.76
   H(+) + dUMP + ADP <-> ATP + 2'-deoxyuridine  (intracellular)
   Genes: B657_37060

22. deoxyuridine:orthophosphate 2-deoxy-D-ribosyltransferase (MNXR1813_i), EC 2.4.2.1, 2.4.2.2, 2.4.2.23, 2.4.2.4
   2'-deoxyuridine + phosphate <-> uracil + 2-deoxy-alpha-D-ribose 1-phosphate(2-)  (intracellular)
   Genes: B657_19630 or B657_23490

23. UTP:RNA uridylyltransferase (MNXR59158_i), EC 2.7.7.48, 2.7.7.52, 2.7.7.6
   diphosphate(3-) + A 3'-phosphopolynucleotide <-> UTP (3-) + A 3'-phosphopolynucleotide  (intracellular)
   Genes: B657_01070 or B657_01080 or B657_01430 or B657_15690 or B657_37160

24. polyribonucleotide:phosphate uridylyltransferase (MNXR59153_i), EC 2.7.7.8
   UDP + A 3'-phosphopolynucleotide <-> A 3'-phosphopolynucleotide + phosphate  (intracellular)
   Genes: B657_16690

25. CTP:RNA cytidylyltransferase (DNA-directed) (MNXR59157_i), EC 2.7.7.48, 2.7.7.6
   A 3'-phosphopolynucleotide + CTP(3-) <-> diphosphate(3-) + A 3'-phosphopolynucleotide  (intracellular)
   Genes: B657_01070 or B657_01080 or B657_01430 or B657_15690 or B657_37160

26. polyribonucleotide:phosphate cytidylyltransferase (MNXR59155_i), EC 2.7.7.8
   CDP + A 3'-phosphopolynucleotide <-> A 3'-phosphopolynucleotide + phosphate  (intracellular)
   Genes: B657_16690

27. Deoxycytidine triphosphate:DNA deoxynucleotidyltransferase (DNA-directed) (MNXR14584_i), EC 2.7.7.7
   diphosphate(3-) + DNA <-> dCTP(3-) + DNA  (intracellular)
   Genes: B657_00020 or B657_00190 or B657_00310 or B657_16580 or B657_20340 or B657_29090 or B657_29230

28. dCTP:uridine 5'-phosphotransferase (MNXR59354_i), EC 2.7.1.48
   2 H(+) + dCDP + UMP(2-) <-> uridine + dCTP(3-)  (intracellular)
   Genes: B657_27330

29. ATP:dCDP phosphotransferase (MNXR55764_i), EC 2.7.4.6
   H(+) + ATP + dCDP <-> dCTP(3-) + ADP  (intracellular)
   Genes: B657_22730

30. dATP:uridine 5'-phosphotransferase (MNXR59266_i), EC 2.7.1.48
   H(+) + dADP + UMP(2-) <-> dATP + uridine  (intracellular)
   Genes: B657_27330

31. dGTP:uridine 5'-phosphotransferase (MNXR59295_i), EC 2.7.1.48
   2 H(+) + dGDP + UMP(2-) <-> uridine + dGTP(3-)  (intracellular)
   Genes: B657_27330

32. dTTP:uridine 5'-phosphotransferase (MNXR59320_i), EC 2.7.1.48
   2 H(+) + dTDP + UMP(2-) <-> uridine + dTTP(3-)  (intracellular)
   Genes: B657_27330

33. deoxythymidine triphosphate:DNA deoxynucleotidyltransferase (DNA-directed) (MNXR14585_i), EC 2.7.7.7
   diphosphate(3-) + DNA <-> dTTP(3-) + DNA  (intracellular)
   Genes: B657_00020 or B657_00190 or B657_00310 or B657_16580 or B657_20340 or B657_29090 or B657_29230

34. ATP:dTDP phosphotransferase (MNXR55761_i), EC 2.7.4.6
   H(+) + dTDP + ATP <-> dTTP(3-) + ADP  (intracellular)
   Genes: B657_22730

35. dUTP:uridine 5'-phosphotransferase (MNXR59355_i), EC 2.7.1.48
   2 H(+) + dUDP + UMP(2-) <-> uridine + dUTP(3-)  (intracellular)
   Genes: B657_27330

36. dUTP nucleotidohydrolase (MNXR1816_i), EC 3.6.1.19, 3.6.1.23
   H2O + dUTP(3-) <-> H(+) + diphosphate(3-) + dUMP  (intracellular)
   Genes: B657_17660 or B657_20020 or B657_28360

37. ATP:dUMP phosphotransferase (MNXR56041_i), EC 2.7.4.14, 2.7.4.22, 2.7.4.25, 2.7.4.4, 2.7.4.9, 2.7.4.-
   dUDP + ADP <-> dUMP + ATP  (intracellular)
   Genes: B657_00280

38. 5,10-Methylenetetrahydrofolate:dUMP C-methyltransferase (MNXR5095_i), EC 2.1.1.45
   (6R)-5,10-methylenetetrahydrofolate + dUMP <-> dTMP + dihydrofolate(2-)  (intracellular)
   Genes: B657_17680 or B657_21820

39. ATP:dTMP phosphotransferase (MNXR55303_i), EC 2.7.4.12, 2.7.4.9
   dTDP + ADP <-> dTMP + ATP  (intracellular)
   Genes: B657_00280

40. ATP:thymidine 5'-phosphotransferase (MNXR5091_i), EC 2.7.1.21
   H(+) + dTMP + ADP <-> ATP + thymidine  (intracellular)
   Genes: B657_37060

41. Uridine triphosphate pyrophosphohydrolase (MNXR3903_i), EC 3.1.3.31, 3.1.4.1, 3.6.1.19, 3.6.1.23, 3.6.1.8, 3.6.1.9
   H(+) + diphosphate(3-) + UMP(2-) <-> UTP (3-) + H2O  (intracellular)
   Genes: B657_28360

42. ATP:UDP phosphotransferase (MNXR55759_i), EC 2.7.4.6
   H(+) + UDP + ATP <-> UTP (3-) + ADP  (intracellular)
   Genes: B657_22730

43. UTP:L-glutamine amido-ligase (ADP-forming) (MNXR32700_i), EC 6.3.4.2
   2 H(+) + CTP(3-) + ADP + L-glutamate + phosphate <-> UTP (3-) + H2O + ATP + L-glutamine zwitterion  (intracellular)
   Genes: B657_37150

44. hydrogen-carbonate:L-glutamine amido-ligase (ADP-forming, carbamate-phosphorylating) (MNXR33037_i), EC 6.3.5.5
   H2O + 2 ATP + L-glutamine zwitterion + bicarbonate <-> 2 H(+) + carbamoyl phosphate(2-) + 2 ADP + L-glutamate + phosphate  (intracellular)
   Genes: B657_11230 or B657_11240 or B657_15510 or B657_15520

45. carbamoyl-phosphate:L-aspartate carbamoyltransferase (MNXR856_i), EC 2.1.3.2
   H(+) + N-carbamoyl-L-aspartate(2-) + phosphate <-> carbamoyl phosphate(2-) + L-aspartate(1-)  (intracellular)
   Genes: B657_15490

46. ATP:dUDP phosphotransferase (MNXR55763_i), EC 2.7.4.6
   H(+) + ATP + dUDP <-> dUTP(3-) + ADP  (intracellular)
   Genes: B657_22730

47. Cytidine:orthophosphate alpha-D-ribosyltransferase (MNXR4547_i), EC 2.4.2.2
   cytidine + phosphate <-> alpha-D-ribose 1-phosphate(2-) + cytosine  (intracellular)
   Genes: B657_39400

48. Cytidine ribohydrolase (MNXR57736_i), EC 3.2.2.1, 3.2.2.3, 3.2.2.8
   H2O + cytidine <-> beta-D-ribose + cytosine  (intracellular)
   Genes: B657_39400

49. (S)-dihydroorotate:fumarate oxidoreductase (MNXR9364_i), EC 1.3.98.1
   orotate + succinate(2-) <-> (S)-dihydroorotate + fumarate(2-)  (intracellular)
   Genes: B657_15540

50. (S)-dihydroorotate amidohydrolase (MNXR1576_i), EC 3.5.2.3
   H2O + (S)-dihydroorotate <-> H(+) + N-carbamoyl-L-aspartate(2-)  (intracellular)
   Genes: B657_15500

51. (S)-dihydroorotate:quinone oxidoreductase (MNXR59294_i), EC 1.3.5.2
   orotate + a quinol <-> a quinone + (S)-dihydroorotate  (intracellular)
   Genes: B657_15540

52. (S)-dihydroorotate:NAD+ oxidoreductase (MNXR5700_i), EC 1.3.1.14, 1.3.3.2, 1.3.99.11
   H(+) + NADH(2-) + orotate <-> (S)-dihydroorotate + NAD(+)  (intracellular)
   Genes: B657_15540

53. ATP:CDP phosphotransferase (MNXR55760_i), EC 2.7.4.3, 2.7.4.6
   H(+) + CDP + ATP <-> CTP(3-) + ADP  (intracellular)
   Genes: B657_22730

54. ATP:CMP phosphotransferase (MNXR55182_i), EC 2.7.4.14, 2.7.4.25, 2.7.4.3
   CDP + ADP <-> ATP + CMP  (intracellular)
   Genes: B657_22890

55. 2',3'-Cyclic UMP 3'-nucleotidohydrolase (MNXR34_i), EC 3.1.4.16
   H2O + 2',3'-cyclic UMP <-> H(+) + 3'-UMP  (intracellular)
   Genes: B657_07840

56. 2',3'-Cyclic CMP 3'-nucleotidohydrolase (MNXR35_i), EC 3.1.4.16
   H2O + 2',3'-cyclic CMP <-> H(+) + 3'-CMP  (intracellular)
   Genes: B657_07840

57. 2'-Deoxyuridine 5'-diphosphate:oxidized-thioredoxin 2'-oxidoreductase (MNXR55892_i), EC 1.17.4.1
   thioredoxin + UDP <-> thioredoxin disulfide + H2O + dUDP  (intracellular)
   Genes: B657_17380 or B657_17390

58. NADPH:oxidized-thioredoxin oxidoreductase (MNXR5117_i), EC 1.6.4.5, 1.8.1.9
   H(+) + thioredoxin disulfide + NADPH <-> thioredoxin + NADP(+)  (intracellular)
   Genes: B657_03270 or B657_22950 or B657_32110 or B657_34790

59. 2'-Deoxycytidine diphosphate:oxidized-thioredoxin 2'-oxidoreductase (MNXR55890_i), EC 1.17.4.1
   thioredoxin + CDP <-> thioredoxin disulfide + H2O + dCDP  (intracellular)
   Genes: B657_17380 or B657_17390

60. ATP:dCMP phosphotransferase (MNXR55188_i), EC 2.7.4.14, 2.7.4.25, 2.7.4.-
   dCDP + ADP <-> dCMP(2-) + ATP  (intracellular)
   Genes: B657_22890

61. ATP:deoxycitidine 5'-phosphotransferase (MNXR1459_i), EC 2.7.1.145, 2.7.1.21, 2.7.1.74, 2.7.1.76
   H(+) + dCMP(2-) + ADP <-> ATP + 2'-deoxycytidine  (intracellular)
   Genes: B657_00140

62. dCDP nucleotidohydrolase (MNXR55753_i), EC 3.6.1.12, 3.6.1.15, 3.6.1.19, 3.6.1.6, 3.6.1.9
   H2O + dCDP <-> H(+) + dCMP(2-) + phosphate  (intracellular)
   Genes: B657_22890

Genes: B657_17380, B657_17390, B657_16510, B657_22890, B657_11230, B657_11240, B657_15510, B657_15520, B657_15490, B657_15500, B657_15540, B657_15560, B657_16690, B657_01070, B657_01080, B657_01430, B657_15690, B657_37160, B657_22730, B657_37150, B657_15470, B657_36890, B657_27330, B657_25300, B657_39400, B657_03270, B657_22950, B657_32110, B657_34790, B657_00020, B657_00190, B657_00310, B657_16580, B657_20340, B657_29090, B657_29230, B657_00140, B657_17660, B657_20020, B657_28360, B657_00280, B657_37060, B657_19630, B657_23490, B657_17680, B657_21820, B657_15550, B657_07840